# Phosphatidylcholine Biosynthesis PC(22:6(4Z,7Z,10Z,13Z,16Z,19Z)/16:0) (SMP0014972, PW015843)

Organism: Homo sapiens
Category: Metabolite Pathway / Metabolic

## Steps
1. PS(22:6(4Z,7Z,10Z,13Z,16Z,19Z)/16:0) => PE(22:6(4Z,7Z,10Z,13Z,16Z,19Z)/16:0) + Carbon dioxide; catalyst: Phosphatidylserine decarboxylase proenzyme (PISD)
2. PE(22:6(4Z,7Z,10Z,13Z,16Z,19Z)/16:0) + S-Adenosylmethionine => S-Adenosylhomocysteine + PE-NMe(22:6(4Z,7Z,10Z,13Z,16Z,19Z)/16:0); catalyst: Phosphatidylethanolamine N-methyltransferase (PEMT)
3. PE-NMe(22:6(4Z,7Z,10Z,13Z,16Z,19Z)/16:0) + S-Adenosylmethionine => S-Adenosylhomocysteine + PE-NMe2(22:6(4Z,7Z,10Z,13Z,16Z,19Z)/16:0); catalyst: Phosphatidylethanolamine N-methyltransferase (PEMT); EC 2.1.1.71
4. S-Adenosylmethionine + PE-NMe2(22:6(4Z,7Z,10Z,13Z,16Z,19Z)/16:0) => PC(22:6(4Z,7Z,10Z,13Z,16Z,19Z)/16:0) + S-Adenosylhomocysteine; catalyst: Phosphatidylethanolamine N-methyltransferase (PEMT); EC 2.1.1.71
5. Ethanolamine + Adenosine triphosphate => Adenosine diphosphate + Hydrogen Ion + O-Phosphoethanolamine; catalyst: Choline kinase alpha (CHKA); EC 2.7.1.82
6. Cytidine triphosphate + O-Phosphoethanolamine => CDP-Ethanolamine + Pyrophosphate; catalyst: Ethanolamine-phosphate cytidylyltransferase (PCYT2); EC 2.7.7.14
7. CDP-Ethanolamine + DG(22:6(4Z,7Z,10Z,13Z,16Z,19Z)/16:0/0:0) => Cytidine monophosphate + PE(22:6(4Z,7Z,10Z,13Z,16Z,19Z)/16:0); catalyst: Choline/ethanolaminephosphotransferase 1 (CEPT1)
8. Choline + Adenosine triphosphate => Adenosine diphosphate + Phosphorylcholine; catalyst: Choline kinase alpha (CHKA)
9. Cytidine triphosphate + Phosphorylcholine => CDP-Choline + Pyrophosphate; catalyst: Choline-phosphate cytidylyltransferase A (PCYT1A); EC 2.7.7.15
10. CDP-Choline + DG(22:6(4Z,7Z,10Z,13Z,16Z,19Z)/16:0/0:0) => Cytidine monophosphate + PC(22:6(4Z,7Z,10Z,13Z,16Z,19Z)/16:0) + Hydrogen Ion; catalyst: Choline/ethanolaminephosphotransferase 1 (CEPT1)

## Proteins
Phosphatidylethanolamine N-methyltransferase (PEMT, Q9UBM1); Phosphatidylserine decarboxylase proenzyme (PISD, Q9UG56); Ethanolamine-phosphate cytidylyltransferase (PCYT2, Q99447); Choline/ethanolaminephosphotransferase 1 (CEPT1, Q9Y6K0); Choline kinase alpha (CHKA, P35790); Choline-phosphate cytidylyltransferase A (PCYT1A, P49585)

## Metabolites
Adenosine diphosphate; Adenosine triphosphate; CDP-Choline; CDP-Ethanolamine; Carbon dioxide; Choline; Cytidine monophosphate; Cytidine triphosphate; DG(22:6(4Z,7Z,10Z,13Z,16Z,19Z)/16:0/0:0); Ethanolamine; Hydrogen Ion; O-Phosphoethanolamine; PC(22:6(4Z,7Z,10Z,13Z,16Z,19Z)/16:0); PE(22:6(4Z,7Z,10Z,13Z,16Z,19Z)/16:0); PE-NMe(22:6(4Z,7Z,10Z,13Z,16Z,19Z)/16:0); PE-NMe2(22:6(4Z,7Z,10Z,13Z,16Z,19Z)/16:0); PS(22:6(4Z,7Z,10Z,13Z,16Z,19Z)/16:0); Phosphorylcholine; Pyrophosphate; S-Adenosylhomocysteine; S-Adenosylmethionine

## Description
Phosphatidylcholines (PC) are a class of phospholipids that incorporate a phosphocholine headgroup into a diacylglycerol backbone. They are the most abundant phospholipid in eukaryotic cell membranes and has both structural and signalling roles. In eukaryotes, there exist two phosphatidylcholine biosynthesis pathways: the Kennedy pathway and the methylation pathway. The Kennedy pathway begins with the direct phosphorylation of free choline into phosphocholine followed by conversion into CDP-choline and subsequently phosphatidylcholine. It is the major synthesis route in animals. The methylation pathway involves the 3 successive methylations of phosphatidylethanolamine to form phosphatidylcholine. The first reaction of the Kennedy pathway involves the cytosol-localized enzyme choline/ethanolamine kinase catalyzing the conversion of choline into phosphocholine. Second, choline-phosphate cytidylyltransferase, localized to the endoplasmic reticulum membrane, catalyzes the conversion of phosphocholine to CDP-choline. Last, choline/ethanolaminephosphotransferase catalyzes phosphatidylcholine biosynthesis from CDP-choline. It requires either magnesium or manganese ions as cofactors. A parallel Kennedy pathway forms phosphatidylethanolamine from ethanolamine - the only difference being a different enzyme, ethanolamine-phosphate cytidylyltransferase, catalyzing the second step. Phosphatidylethanolamine is also synthesized from phosphatidylserine in the mitochondrial membrane by phosphatidylserine decarboxylase. Phosphatidylethanolamine funnels into the methylation pathway in which phosphatidylethanolamine N-methyltransferase (PEMT) then catalyzes three sequential N-methylation steps to convert phosphatidylethanolamine to phosphatidylcholine. PEMT uses S-adenosyl-L-methionine as a methyl donor.

## References
PMID 19915674, PMID 22791820, PMID 10893425, PMID 24387990, PMID 24387991, PMID 7918629, PMID 9083101, PMID 14702039